Unassigned in an organism or community that the file does not name
Subsystem of iECs_1301_b (domvie/RobustQ), a genome-scale metabolic model of an organism or community that the file does not name. It holds 11 reactions and 20 genes.

reaction | equation | compartment | EC | gene rule | PMID
ATPM: ATP maintenance requirement | ATP + H2O → ADP + Phosphate + H+ | cytoplasm | 3.6.1.15, 3.6.1.3, 3.6.1.5 | - | -
CAT: catalase | 2 Hydrogen peroxide → O2 + 2 H2O | cytoplasm | 1.11.1.21, 1.11.1.6 | ECs2438 or ECs4871 | - Closed in the default model.
CBMKr: Carbamate kinase | Ammonium + ATP + CO2 ⇌ Carbamoyl phosphate + 2 H+ + ADP | cytoplasm | 2.7.2.2 | ECs0583 or ECs0372 or ECs3747 | -
FLDR2: flavodoxin reductase (NADPH) | Nicotinamide adenine dinucleotide phosphate - reduced + 2 flavodoxin semi oxidized → 2 Flavodoxin reduced + Nicotinamide adenine dinucleotide phosphate + H+ | cytoplasm | - | (ECs0715 and ECs4849) or (ECs3767 and ECs4849) | -
GRXR: glutaredoxin reductase | glutaredoxin (oxidized) + 2 Reduced glutathione → glutaredoxin (reduced) + Oxidized glutathione | cytoplasm | 1.8.4.2 | ECs1442 or ECs4488 or ECs2363 or ECs0929 | -
GTHPi: glutathione peridoxase | 2 Reduced glutathione + Hydrogen peroxide → 2 H2O + Oxidized glutathione | cytoplasm | 1.11.1.9 | ECs2417 | -
HCO3E: HCO3 equilibration reaction | H2O + CO2 ⇌ Bicarbonate + H+ | cytoplasm | 4.2.1.1 | ECs0130 or ECs0392 | -
OXAMTC: oxamate transcarbamoylase | Oxalureate + Phosphate → Carbamoyl phosphate + Oxamate | cytoplasm | 2.1.3.5 | - | -
SPODM: superoxide dismutase | 2 Superoxide anion + 2 H+ → O2 + Hydrogen peroxide | cytoplasm | 1.15.1.1 | ECs4834 or ECs2365 | - Closed in the default model.
THIORDXi: hydrogen peroxide reductase (thioredoxin) | Reduced thioredoxin + Hydrogen peroxide → 2 H2O + Oxidized thioredoxin | cytoplasm | 1.11.1.15, 1.11.1.16 | (ECs3342 and ECs4714) or (ECs3342 and ECs3448) or ECs2417 | -
URIC: uricase | Urate + O2 + 2 H2O → Allantoin + CO2 + Hydrogen peroxide | cytoplasm | 1.7.3.3 | - | -

Genes: ECs2438, ECs4871, ECs0583, ECs0372, ECs3747, ECs0715, ECs4849, ECs3767, ECs1442, ECs4488, ECs2363, ECs0929, ECs2417, ECs0130, ECs0392, ECs4834, ECs2365, ECs3342, ECs4714, ECs3448